Oscillatoria_formosa_PCC_6407_net_KBase_model (jackmeersman/ComputationalBiologyResearch): Amino sugar and nucleotide sugar metabolism
Organism: Kamptonema formosum PCC 6407
14 reactions and 20 genes.
The model file names no subsystems; reactions are grouped by the subsystem or pathway that their identifiers have in BiGG, VMH, KEGG or MetaCyc, so a group may be only a fragment of its pathway.

reaction | equation | compartment | EC | gene rule | PMID
CDP-3,6-dideoxy-D-glucose 2-epimerase | CDPparatose <-> CDPtyvelose | cytosol_0 | 5.1.3.10 | kb|g.32187.CDS.4714 | -
N-Acetyl-D-glucosamine-6-phosphate amidohydrolase | H2O + N-Acetyl-D-glucosamine 6-phosphate <-> Acetate + D-Glucosamine phosphate | cytosol_0 | 3.5.1.25 | kb|g.32187.CDS.5198 | -
D glucosamine 6 phosphate aminohydrolase ketol isomerizing | H2O + D-Glucosamine phosphate -> NH3 + D-fructose-6-phosphate | cytosol_0 | 3.5.99.6 | kb|g.32187.CDS.2063 | -
D-Glucosamine 1-phosphate 1,6-phosphomutase | D-Glucosamine1-phosphate <-> D-Glucosamine phosphate | cytosol_0 | 5.4.2.10 | kb|g.32187.CDS.2945 or kb|g.32187.CDS.1813 or kb|g.32187.CDS.1025 | -
N-Acetyl-D-glucosamine 6-phosphate 2-epimerase | N-Acetyl-D-glucosamine 6-phosphate <-> N-Acetylmannosamine 6-phosphate | cytosol_0 | 5.1.3.9 | kb|g.32187.CDS.59 | -
UDP-N-acetylmuramate:NADP+ oxidoreductase | NADP + UDP-MurNAc <-> NADPH + H+ + UDP-N-acetylglucosamine enolpyruvate | cytosol_0 | 1.1.1.158, 1.3.1.98 | kb|g.32187.CDS.2608 | -
Phosphoenolpyruvate UDP N acetyl D glucosamine 1 carboxyvinyl transferase | UDP-N-acetylglucosamine + Phosphoenolpyruvate <-> Phosphate + UDP-N-acetylglucosamine enolpyruvate | cytosol_0 | 2.5.1.7 | kb|g.32187.CDS.4207 | -
chitobiose N acetylglucosaminohydrolase | H2O + Chitobiose -> 2 N-Acetyl-D-glucosamine | cytosol_0 | 3.2.1.52 | kb|g.32187.CDS.439 or kb|g.32187.CDS.4364 or kb|g.32187.CDS.5790 or kb|g.32187.CDS.904 | -
Acetyl-CoA:D-glucosamine-1-phosphate N-acetyltransferase | Acetyl-CoA + D-Glucosamine1-phosphate -> CoA + H+ + N-Acetyl-D-glucosamine1-phosphate | cytosol_0 | 2.3.1.157 | (kb|g.32187.CDS.4933) and (kb|g.32187.CDS.4933) | -
UTP:N-acetyl-alpha-D-glucosamine-1-phosphate uridylyltransferase | UTP + N-Acetyl-D-glucosamine1-phosphate <-> PPi + UDP-N-acetylglucosamine | cytosol_0 | 2.7.7.23 | ((kb|g.32187.CDS.4933) and (kb|g.32187.CDS.4933)) or ((kb|g.32187.CDS.5141)) | -
UDP-N-acetyl-D-glucosamine 2-epimerase | H2O + UDP-N-acetylglucosamine -> UDP + N-Acetyl-D-mannosamine | cytosol_0 | 3.2.1.183, 5.1.3.14 | kb|g.32187.CDS.4714 | -
UDP-N-acetyl-D-glucosamine 4-epimerase | UDP-N-acetylglucosamine <-> UDP-N-acetyl-D-galactosamine | cytosol_0 | 5.1.3.2, 5.1.3.7 | kb|g.32187.CDS.4697 or kb|g.32187.CDS.4440 or kb|g.32187.CDS.4145 or kb|g.32187.CDS.545 | -
UDP-N-acetyl-D-glucosamine 2-epimerase | UDP-N-acetylglucosamine <-> UDP-N-acetyl-D-mannosamine | cytosol_0 | 5.1.3.14 | kb|g.32187.CDS.4714 | -
ATP:D-galacturonate 1-phosphotransferase | ATP + D-Galacturonate <-> ADP + H+ + D-Galacturonate 1-phosphate | cytosol_0 | 2.7.1.44 | kb|g.32187.CDS.2013 | -

Genes: kb|g.32187.CDS.4714, kb|g.32187.CDS.4697, kb|g.32187.CDS.4440, kb|g.32187.CDS.4145, kb|g.32187.CDS.545, kb|g.32187.CDS.5198, kb|g.32187.CDS.2063, kb|g.32187.CDS.59, kb|g.32187.CDS.2608, kb|g.32187.CDS.4207, kb|g.32187.CDS.439, kb|g.32187.CDS.4364, kb|g.32187.CDS.5790, kb|g.32187.CDS.904, kb|g.32187.CDS.4933, kb|g.32187.CDS.2013, kb|g.32187.CDS.2945, kb|g.32187.CDS.1813, kb|g.32187.CDS.1025, kb|g.32187.CDS.5141